Mus musculus (SchroederLabWSU/ecMMU1868-TPS): Transport, lysosomal (part 4 of 4)
Organism: Mus musculus
335 reactions and 26 genes.

reaction | equation | compartment | EC | gene rule | PMID
V-Type ATPase, H+ Transporting, Lysosomal | ATP [cytoplasm] + H2O [cytoplasm] + 0.00308999 prot_A0A0A0MQI2 [cytoplasm] + 0.0196684 prot_A0A494BAP5 [cytoplasm] + 0.00772151 prot_B1AWC2 [cytoplasm] + 0.0134366 prot_D6RFN1 [cytoplasm] + 0.0273191 prot_P63082 [cytoplasm] → ADP [cytoplasm] + H+ [lysosome] + Orthophosphate [cytoplasm] | several | - | Atp6v0b and Atp6v0c and Atp6v0e and Tcirg1 and Atp6v0d2 | -
V-Type ATPase, H+ Transporting, Lysosomal | ATP [cytoplasm] + H2O [cytoplasm] + 0.271337 prot_A0A0A6YVU0 [cytoplasm] + 0.136144 prot_A0A0N4SVE1 [cytoplasm] + 0.387562 prot_A0A0U1RNU9 [cytoplasm] + 0.0597058 prot_A0A2I3BQD9 [cytoplasm] + 0.138379 prot_D3YZ23 [cytoplasm] + 0.473259 prot_P57746 [cytoplasm] + 0.229364 prot_Q8BMC1 [cytoplasm] + 0.43886 prot_Q9D593 [cytoplasm] → ADP [cytoplasm] + H+ [lysosome] + Orthophosphate [cytoplasm] | several | - | Atp6v1d and Atp6v1f and Atp6v1b1 and Atp6v1e2 and Atp6v1g3 and Atp6v1h and Atp6v1a and Atp6v1c1 | -
V-Type ATPase, H+ Transporting, Lysosomal | ATP [cytoplasm] + H2O [cytoplasm] + 0.91529 prot_A0A0A6YVU0 [cytoplasm] + 0.459249 prot_A0A0N4SVE1 [cytoplasm] + 0.848156 prot_A0A0N4SW07 [cytoplasm] + 1.30735 prot_A0A0U1RNU9 [cytoplasm] + 0.201403 prot_A0A2I3BQD9 [cytoplasm] + 0.46679 prot_D3YZ23 [cytoplasm] + 1.59643 prot_P57746 [cytoplasm] + 0.773706 prot_Q8BMC1 [cytoplasm] → ADP [cytoplasm] + H+ [lysosome] + Orthophosphate [cytoplasm] | several | - | Atp6v1d and Atp6v1f and Atp6v1b1 and Atp6v1g3 and Atp6v1e1 and Atp6v1c1 and Atp6v1a and Atp6v1h | -
V-Type ATPase, H+ Transporting, Lysosomal | ATP [cytoplasm] + H2O [cytoplasm] + 0.271337 prot_A0A0A6YVU0 [cytoplasm] + 0.136144 prot_A0A0N4SVE1 [cytoplasm] + 0.387562 prot_A0A0U1RNU9 [cytoplasm] + 0.182904 prot_A0A1Y7VLG0 [cytoplasm] + 0.138379 prot_D3YZ23 [cytoplasm] + 0.473259 prot_P57746 [cytoplasm] + 0.229364 prot_Q8BMC1 [cytoplasm] + 0.43886 prot_Q9D593 [cytoplasm] → ADP [cytoplasm] + H+ [lysosome] + Orthophosphate [cytoplasm] | several | - | Atp6v1d and Atp6v1h and Atp6v1f and Atp6v1g3 and Atp6v1c2 and Atp6v1b1 and Atp6v1e2 and Atp6v1a | -
V-Type ATPase, H+ Transporting, Lysosomal | ATP [cytoplasm] + H2O [cytoplasm] + 0.91529 prot_A0A0A6YVU0 [cytoplasm] + 0.459249 prot_A0A0N4SVE1 [cytoplasm] + 0.848156 prot_A0A0N4SW07 [cytoplasm] + 1.30735 prot_A0A0U1RNU9 [cytoplasm] + 0.201403 prot_A0A2I3BQD9 [cytoplasm] + 0.46679 prot_D3YZ23 [cytoplasm] + 1.59643 prot_P57746 [cytoplasm] + 0.773706 prot_Q8BMC1 [cytoplasm] → ADP [cytoplasm] + H+ [lysosome] + Orthophosphate [cytoplasm] | several | - | Atp6v1d and Atp6v1h and Atp6v1f and Atp6v1e1 and Atp6v1b1 and Atp6v1a and Atp6v1g3 and Atp6v1c1 | -
V-Type ATPase, H+ Transporting, Lysosomal | ATP [cytoplasm] + H2O [cytoplasm] + 0.271337 prot_A0A0A6YVU0 [cytoplasm] + 0.136144 prot_A0A0N4SVE1 [cytoplasm] + 0.0597058 prot_A0A2I3BQD9 [cytoplasm] + 0.270236 prot_B0LAC8 [cytoplasm] + 0.138379 prot_D3YZ23 [cytoplasm] + 0.473259 prot_P57746 [cytoplasm] + 0.229364 prot_Q8BMC1 [cytoplasm] + 0.43886 prot_Q9D593 [cytoplasm] → ADP [cytoplasm] + H+ [lysosome] + Orthophosphate [cytoplasm] | several | - | Atp6v1d and Atp6v1h and Atp6v1f and Atp6v1g3 and Atp6v1e2 and Atp6v1c1 and Atp6v1a and Atp6v1b2 | -
V-Type ATPase, H+ Transporting, Lysosomal | ATP [cytoplasm] + H2O [cytoplasm] + 0.851869 prot_A0A0A6YVU0 [cytoplasm] + 0.427427 prot_A0A0N4SVE1 [cytoplasm] + 0.789386 prot_A0A0N4SW07 [cytoplasm] + 1.21676 prot_A0A0U1RNU9 [cytoplasm] + 0.187448 prot_A0A2I3BQD9 [cytoplasm] + 0.434445 prot_D3YZ23 [cytoplasm] + 1.48581 prot_P57746 [cytoplasm] + 0.718314 prot_Q3U7E0 [cytoplasm] → ADP [cytoplasm] + H+ [lysosome] + Orthophosphate [cytoplasm] | several | - | Atp6v1d and Atp6v1f and Atp6v1e1 and Atp6v1b1 and Atp6v1a and Atp6v1h and Atp6v1g1 and Atp6v1c1 | -
V-Type ATPase, H+ Transporting, Lysosomal | ATP [cytoplasm] + H2O [cytoplasm] + 0.271337 prot_A0A0A6YVU0 [cytoplasm] + 0.136144 prot_A0A0N4SVE1 [cytoplasm] + 0.387562 prot_A0A0U1RNU9 [cytoplasm] + 0.182904 prot_A0A1Y7VLG0 [cytoplasm] + 0.18162 prot_B0V2H4 [cytoplasm] + 0.138379 prot_D3YZ23 [cytoplasm] + 0.473259 prot_P57746 [cytoplasm] + 0.43886 prot_Q9D593 [cytoplasm] → ADP [cytoplasm] + H+ [lysosome] + Orthophosphate [cytoplasm] | several | - | Atp6v1d and Atp6v1f and Atp6v1g2 and Atp6v1c2 and Atp6v1b1 and Atp6v1e2 and Atp6v1h and Atp6v1a | -
V-Type ATPase, H+ Transporting, Lysosomal | ATP [cytoplasm] + H2O [cytoplasm] + 1.58785 prot_A0A0A6YVU0 [cytoplasm] + 0.796705 prot_A0A0N4SVE1 [cytoplasm] + 1.47138 prot_A0A0N4SW07 [cytoplasm] + 0.349394 prot_A0A2I3BQD9 [cytoplasm] + 1.5814 prot_B0LAC8 [cytoplasm] + 0.809787 prot_D3YZ23 [cytoplasm] + 2.76948 prot_P57746 [cytoplasm] + 1.34222 prot_Q8BMC1 [cytoplasm] → ADP [cytoplasm] + H+ [lysosome] + Orthophosphate [cytoplasm] | several | - | Atp6v1d and Atp6v1f and Atp6v1h and Atp6v1e1 and Atp6v1c1 and Atp6v1a and Atp6v1g3 and Atp6v1b2 | -
V-Type ATPase, H+ Transporting, Lysosomal | ATP [cytoplasm] + H2O [cytoplasm] + 0.271337 prot_A0A0A6YVU0 [cytoplasm] + 0.136144 prot_A0A0N4SVE1 [cytoplasm] + 0.182904 prot_A0A1Y7VLG0 [cytoplasm] + 0.270236 prot_B0LAC8 [cytoplasm] + 0.18162 prot_B0V2H4 [cytoplasm] + 0.138379 prot_D3YZ23 [cytoplasm] + 0.473259 prot_P57746 [cytoplasm] + 0.43886 prot_Q9D593 [cytoplasm] → ADP [cytoplasm] + H+ [lysosome] + Orthophosphate [cytoplasm] | several | - | Atp6v1d and Atp6v1f and Atp6v1c2 and Atp6v1g2 and Atp6v1e2 and Atp6v1h and Atp6v1a and Atp6v1b2 | -
V-Type ATPase, H+ Transporting, Lysosomal | ATP [cytoplasm] + H2O [cytoplasm] + 0.271337 prot_A0A0A6YVU0 [cytoplasm] + 0.136144 prot_A0A0N4SVE1 [cytoplasm] + 0.387562 prot_A0A0U1RNU9 [cytoplasm] + 0.0597058 prot_A0A2I3BQD9 [cytoplasm] + 0.18162 prot_B0V2H4 [cytoplasm] + 0.138379 prot_D3YZ23 [cytoplasm] + 0.473259 prot_P57746 [cytoplasm] + 0.43886 prot_Q9D593 [cytoplasm] → ADP [cytoplasm] + H+ [lysosome] + Orthophosphate [cytoplasm] | several | - | Atp6v1d and Atp6v1f and Atp6v1g2 and Atp6v1b1 and Atp6v1e2 and Atp6v1h and Atp6v1a and Atp6v1c1 | -
CoA transport in lysosome via diffusion | CoA [cytoplasm] → CoA [lysosome] | several | - | - | -
CoA transport in lysosome via diffusion (reversible) | CoA [lysosome] → CoA [cytoplasm] | several | - | - | -
Chondroitin sulfate A transport, extracellular to lysosome | Chondroitin Sulfate A (GalNac4S-Glca) Proteoglycan [extracellular] → Chondroitin Sulfate A (GalNac4S-Glca) Proteoglycan [lysosome] | several | - | - | -
Chondroitin sulfate B transport, extracellular to lysosome | Chondroitin Sulfate B / Dermatan Sulfate (Idoa2S-GalNac4S) Proteoglycan [extracellular] → Chondroitin Sulfate B / Dermatan Sulfate (Idoa2S-GalNac4S) Proteoglycan [lysosome] | several | - | - | -
Chondroitin sulfate C transport, extracellular to lysosome | Chondroitin Sulfate C (GalNac6S-Glca) Proteoglycan [extracellular] → Chondroitin Sulfate C (GalNac6S-Glca) Proteoglycan [lysosome] | several | - | - | -
Chondroitin sulfate D transport, extracellular to lysosome | Chondroitin Sulfate D (GlcNac6S-Glca2S) Proteoglycan [extracellular] → Chondroitin Sulfate D (GlcNac6S-Glca2S) Proteoglycan [lysosome] | several | - | - | -
Chondroitin sulfate E transport, extracellular to lysosome | Chondroitin Sulfate E (GalNac4,6Dis-Glca) Proteoglycan [extracellular] → Chondroitin Sulfate E (GalNac4,6Dis-Glca) Proteoglycan [lysosome] | several | - | - | -
L-fucose efflux from lysosome | L-Fucose [lysosome] → L-Fucose [cytoplasm] | several | - | - | -
Galactose efflux from lysosome | D-Galactose [lysosome] → D-Galactose [cytoplasm] | several | - | - | -
Transport of Gd3, Lysosomal | Gd3 [lysosome] → Gd3 [cytoplasm] | several | - | - | -
Glucose efflux from lysosome | D-Glucose [lysosome] → D-Glucose [cytoplasm] | several | - | - | -
Glutamate transport, lysosomal | L-Glutamate [lysosome] → L-Glutamate [cytoplasm] | several | - | - | -
Hydrogen peroxide lysosomal transport via diffusion | Hydrogen Peroxide [cytoplasm] → Hydrogen Peroxide [lysosome] | several | - | - | -
Hydrogen peroxide lysosomal transport via diffusion (reversible) | Hydrogen Peroxide [lysosome] → Hydrogen Peroxide [cytoplasm] | several | - | - | -
H2O transport, lysosomal | H2O [cytoplasm] → H2O [lysosome] | several | - | - | -
H2O transport, lysosomal (reversible) | H2O [lysosome] → H2O [cytoplasm] | several | - | - | -
Hyaluronan transport, extracellular to lysosome | Hyaluronan [extracellular] → Hyaluronan [lysosome] | several | 3.2.1.35 | - | -
HMR 7711 | AMP [cytoplasm] → AMP [lysosome] | several | - | - | -
HMR 7711 (reversible) | AMP [lysosome] → AMP [cytoplasm] | several | - | - | -
Heparan sulfate transport, extracellular to lysosome | Heparan Sulfate Proteoglycan [extracellular] → Heparan Sulfate Proteoglycan [lysosome] | several | - | - | -
Keratan sulfate II (core 2) transport, extracellular to lysosome | Keratan Sulfate Ii (Core 2-Linked) [extracellular] → Keratan Sulfate Ii (Core 2-Linked) [lysosome] | several | - | - | -
Keratan sulfate II (core 4) transport, extracellular to lysosome | Keratan Sulfate Ii (Core 4-Linked) [extracellular] → Keratan Sulfate Ii (Core 4-Linked) [lysosome] | several | - | - | -
Keratan sulfate I transport, extracellular to lysosome | Keratan Sulfate I [extracellular] → Keratan Sulfate I [lysosome] | several | - | - | -
Mannose efflux from lysosome | D-Mannose [lysosome] → D-Mannose [cytoplasm] | several | - | - | -
N2m2nmasn transport, extracellular to lysosome | N-Acetyl-Beta-D-Glucosaminyl-1,2-Alpha-D-Mannosyl-1,3-(N-Acetyl-Beta-D-Glucosaminyl-1,2-Alpha-D-Mannosyl-1,6)-(N-Acetyl-Beta-D-Glucosaminyl-1,4)-Beta-D-Mannosyl-1,4-N-Acetyl-Beta-D-Glucosaminyl-R [extracellular] → N-Acetyl-Beta-D-Glucosaminyl-1,2-Alpha-D-Mannosyl-1,3-(N-Acetyl-Beta-D-Glucosaminyl-1,2-Alpha-D-Mannosyl-1,6)-(N-Acetyl-Beta-D-Glucosaminyl-1,4)-Beta-D-Mannosyl-1,4-N-Acetyl-Beta-D-Glucosaminyl-R [lysosome] | several | - | - | -
S2l2fn2m2masn transport, extracellular to lysosome | Pa6 [extracellular] → Pa6 [lysosome] | several | - | - | -
S2l2n2m2masn transport, extracellular to lysosome | De-Fuc Form Of Pa6 [extracellular] → De-Fuc Form Of Pa6 [lysosome] | several | - | - | -
Trihexosyl Ceramide Transport, Lysosomal | Trihexosyl Ceramide [cytoplasm] → Trihexosyl Ceramide [lysosome] | several | - | - | -
Xylose efflux from lysosome | Aldehydo-D-Xylose [lysosome] → Aldehydo-D-Xylose [cytoplasm] | several | - | - | -
Vesicular transport | Cholesterol [lysosome] → Cholesterol [cytoplasm] | several | - | - | -
Facilitated diffusion | Orthophosphate [lysosome] → Orthophosphate [cytoplasm] | several | - | - | -
Vesicular transport | Gamma-Linolenate [cytoplasm] → Gamma-Linolenate [lysosome] | several | - | - | -
Vesicular transport | Gamma-Linolenate [lysosome] → Gamma-Linolenate [endoplasmic_reticulum] | several | - | - | -
Vesicular transport | Hexadecenoate (N-C16:1) [cytoplasm] → Hexadecenoate (N-C16:1) [lysosome] | several | - | - | -
Vesicular transport | Alpha-Linolenate [cytoplasm] → Alpha-Linolenate [lysosome] | several | - | - | -
Vesicular transport | Alpha-Linolenate [lysosome] → Alpha-Linolenate [endoplasmic_reticulum] | several | - | - | -
Vesicular transport | Dihomo-Gamma-Linolenate [cytoplasm] → Dihomo-Gamma-Linolenate [lysosome] | several | - | - | -
Vesicular transport | Dihomo-Gamma-Linolenate [lysosome] → Dihomo-Gamma-Linolenate [endoplasmic_reticulum] | several | - | - | -
10-Formyltetrahydrofolate lysosomal transport via diffusion | 10-Formyltetrahydrofolate [cytoplasm] → 10-Formyltetrahydrofolate [lysosome] | several | - | - | -
10-Formyltetrahydrofolate lysosomal transport via diffusion (reversible) | 10-Formyltetrahydrofolate [lysosome] → 10-Formyltetrahydrofolate [cytoplasm] | several | - | - | -
4-aminobutyrate reversible transport in via proton symport (lysosome) | 4-Aminobutanoate [lysosome] + H+ [lysosome] + 22.24 prot_Q8K4D3 [cytoplasm] → 4-Aminobutanoate [cytoplasm] + H+ [cytoplasm] | several | - | Slc36a1 | -
4-aminobutyrate reversible transport in via proton symport (lysosome) (reversible) | 4-Aminobutanoate [cytoplasm] + H+ [cytoplasm] + 22.24 prot_Q8K4D3 [cytoplasm] → 4-Aminobutanoate [lysosome] + H+ [lysosome] | several | - | Slc36a1 | -
Acgagbside hs intracellular transport | Alpha-GalNac-Globoside [cytoplasm] → Alpha-GalNac-Globoside [lysosome] | several | - | - | -
Acgagbside hs intracellular transport (reversible) | Alpha-GalNac-Globoside [lysosome] → Alpha-GalNac-Globoside [cytoplasm] | several | - | - | -
Acgbgbside hs intracellular transport | Beta-GalNac-Globoside [cytoplasm] → Beta-GalNac-Globoside [lysosome] | several | - | - | -
Acgbgbside hs intracellular transport (reversible) | Beta-GalNac-Globoside [lysosome] → Beta-GalNac-Globoside [cytoplasm] | several | - | - | -
N-acetylneuraminate transport into lysososme | N-Acetylneuraminate [cytoplasm] + H+ [cytoplasm] + 1.41702 prot_Q8BN82 [cytoplasm] → N-Acetylneuraminate [lysosome] + H+ [lysosome] | several | - | Slc17a5 | -
N-acetylneuraminate transport into lysososme (reversible) | N-Acetylneuraminate [lysosome] + H+ [lysosome] + 1.41702 prot_Q8BN82 [cytoplasm] → N-Acetylneuraminate [cytoplasm] + H+ [cytoplasm] | several | - | Slc17a5 | -
Adenosine facilated transport from lysosome | Adenosine [lysosome] + 13.2874 prot_Q99P65 [cytoplasm] → Adenosine [cytoplasm] | several | - | Slc29a3 | -
Adenosine facilated transport from lysosome (reversible) | Adenosine [cytoplasm] + 13.2874 prot_Q99P65 [cytoplasm] → Adenosine [lysosome] | several | - | Slc29a3 | -
Choline phosphate intracellular transport | Choline Phosphate [cytoplasm] → Choline Phosphate [lysosome] | several | - | - | -
Choline phosphate intracellular transport (reversible) | Choline Phosphate [lysosome] → Choline Phosphate [cytoplasm] | several | - | - | -
Intracellular Transport of Cervonic Acid, C22:6 N-3 | Cervonic Acid, C22:6 N-3 [lysosome] → Cervonic Acid, C22:6 N-3 [cytoplasm] | several | - | - | -
Intracellular Transport of Cervonic Acid, C22:6 N-3 (reversible) | Cervonic Acid, C22:6 N-3 [cytoplasm] → Cervonic Acid, C22:6 N-3 [lysosome] | several | - | - | -
Cytidine facilated transport from lysosome | Cytidine [lysosome] + 15.1225 prot_Q99P65 [cytoplasm] → Cytidine [cytoplasm] | several | - | Slc29a3 | -
Cytidine facilated transport from lysosome (reversible) | Cytidine [cytoplasm] + 15.1225 prot_Q99P65 [cytoplasm] → Cytidine [lysosome] | several | - | Slc29a3 | -
Dihydrofolate reversible lysosomal transport | 7,8-Dihydrofolate [cytoplasm] → 7,8-Dihydrofolate [lysosome] | several | - | - | -
Dihydrofolate reversible lysosomal transport (reversible) | 7,8-Dihydrofolate [lysosome] → 7,8-Dihydrofolate [cytoplasm] | several | - | - | -
Digalside hs intracellular transport | Digalactosylceramide [cytoplasm] → Digalactosylceramide [lysosome] | several | - | - | -
Digalside hs intracellular transport (reversible) | Digalactosylceramide [lysosome] → Digalactosylceramide [cytoplasm] | several | - | - | -
Dephospho-CoA transport from lysosome via diffusion | Dephospho Coenzyme A [lysosome] → Dephospho Coenzyme A [cytoplasm] | several | - | - | -
Dephospho-CoA transport from lysosome via diffusion (reversible) | Dephospho Coenzyme A [cytoplasm] → Dephospho Coenzyme A [lysosome] | several | - | - | -
Formaldehyde transport via diffusion (lysosomall) | Formaldehyde [lysosome] → Formaldehyde [cytoplasm] | several | - | - | -
Formaldehyde transport via diffusion (lysosomall) (reversible) | Formaldehyde [cytoplasm] → Formaldehyde [lysosome] | several | - | - | -
Galgluside hs intracellular transport | Galactosyl Glucosyl Ceramide [cytoplasm] → Galactosyl Glucosyl Ceramide [lysosome] | several | - | - | -
Galgluside hs intracellular transport (reversible) | Galactosyl Glucosyl Ceramide [lysosome] → Galactosyl Glucosyl Ceramide [cytoplasm] | several | - | - | -
Galactocerebroside intracellular transport | D-Galactosyl-N-Acylsphingosine [cytoplasm] → D-Galactosyl-N-Acylsphingosine [lysosome] | several | - | - | -
Galactocerebroside intracellular transport (reversible) | D-Galactosyl-N-Acylsphingosine [lysosome] → D-Galactosyl-N-Acylsphingosine [cytoplasm] | several | - | - | -
Globoside intracellular transport | Globoside [cytoplasm] → Globoside [lysosome] | several | - | - | -
Globoside intracellular transport (reversible) | Globoside [lysosome] → Globoside [cytoplasm] | several | - | - | -
Transport of Gd1B | Gd1B [cytoplasm] → Gd1B [lysosome] | several | - | - | -
Transport of Gd1B (reversible) | Gd1B [lysosome] → Gd1B [cytoplasm] | several | - | - | -
Glucuronate transport into lysososme | D-Glucuronate [cytoplasm] + H+ [cytoplasm] + 1.17384 prot_Q8BN82 [cytoplasm] → D-Glucuronate [lysosome] + H+ [lysosome] | several | - | Slc17a5 | -
Glucuronate transport into lysososme (reversible) | D-Glucuronate [lysosome] + H+ [lysosome] + 1.17384 prot_Q8BN82 [cytoplasm] → D-Glucuronate [cytoplasm] + H+ [cytoplasm] | several | - | Slc17a5 | -
Guanosine facilated transport from lysosome | Guanosine [lysosome] + 27.2918 prot_Q99P65 [cytoplasm] → Guanosine [cytoplasm] | several | - | Slc29a3 | -
Guanosine facilated transport from lysosome (reversible) | Guanosine [cytoplasm] + 27.2918 prot_Q99P65 [cytoplasm] → Guanosine [lysosome] | several | - | Slc29a3 | -
HMR 0769 | D-Glucosyl-N-Acylsphingosine [cytoplasm] → D-Glucosyl-N-Acylsphingosine [lysosome] | several | - | - | -
HMR 0769 (reversible) | D-Glucosyl-N-Acylsphingosine [lysosome] → D-Glucosyl-N-Acylsphingosine [cytoplasm] | several | - | - | -
HMR 0831 | Ganglioside Gm1 [cytoplasm] → Ganglioside Gm1 [lysosome] | several | - | - | -
HMR 0831 (reversible) | Ganglioside Gm1 [lysosome] → Ganglioside Gm1 [cytoplasm] | several | - | - | -
HMR 0913 | Psychosine [cytoplasm] → Psychosine [lysosome] | several | - | - | -
HMR 0913 (reversible) | Psychosine [lysosome] → Psychosine [cytoplasm] | several | - | - | -
HMR 2087 | 4-Hydroxyestradiol [cytoplasm] → 4-Hydroxyestradiol [lysosome] | several | - | - | -
HMR 2087 (reversible) | 4-Hydroxyestradiol [lysosome] → 4-Hydroxyestradiol [cytoplasm] | several | - | - | -
HMR 2090 | 17Beta-Estradiol-3,4-Semiquinone [cytoplasm] → 17Beta-Estradiol-3,4-Semiquinone [lysosome] | several | - | - | -
HMR 2090 (reversible) | 17Beta-Estradiol-3,4-Semiquinone [lysosome] → 17Beta-Estradiol-3,4-Semiquinone [cytoplasm] | several | - | - | -
HMR 5249 | Sphingomyelin [lysosome] → Sphingomyelin [endoplasmic_reticulum] | several | - | - | -
HMR 7198 | Protein-Linked Serine Residue (Glycosaminoglycan Attachment Site) [lysosome] → Protein-Linked Serine Residue (Glycosaminoglycan Attachment Site) [endoplasmic_reticulum] | several | - | - | -
HMR 7198 (reversible) | Protein-Linked Serine Residue (Glycosaminoglycan Attachment Site) [endoplasmic_reticulum] → Protein-Linked Serine Residue (Glycosaminoglycan Attachment Site) [lysosome] | several | - | - | -
HMR 7199 (reversible) | Protein-Linked Serine Residue (Glycosaminoglycan Attachment Site) [lysosome] → Protein-Linked Serine Residue (Glycosaminoglycan Attachment Site) [cytoplasm] | several | - | - | -
HMR 7199 | Protein-Linked Serine Residue (Glycosaminoglycan Attachment Site) [cytoplasm] → Protein-Linked Serine Residue (Glycosaminoglycan Attachment Site) [lysosome] | several | - | - | -
HMR 7715 | Uridine-5'-Monophosphate [cytoplasm] → Uridine-5'-Monophosphate [lysosome] | several | - | - | -
HMR 7715 (reversible) | Uridine-5'-Monophosphate [lysosome] → Uridine-5'-Monophosphate [cytoplasm] | several | - | - | -
HMR 7720 | Cytidine 5'-Monophosphate [cytoplasm] → Cytidine 5'-Monophosphate [lysosome] | several | - | - | -
HMR 7720 (reversible) | Cytidine 5'-Monophosphate [lysosome] → Cytidine 5'-Monophosphate [cytoplasm] | several | - | - | -
HMR 7724 | Deoxythymidine-5'-Phosphate [cytoplasm] → Deoxythymidine-5'-Phosphate [lysosome] | several | - | - | -
HMR 7724 (reversible) | Deoxythymidine-5'-Phosphate [lysosome] → Deoxythymidine-5'-Phosphate [cytoplasm] | several | - | - | -
HMR 7727 | Guanosine-5'-Monophosphate [cytoplasm] → Guanosine-5'-Monophosphate [lysosome] | several | - | - | -
HMR 7727 (reversible) | Guanosine-5'-Monophosphate [lysosome] → Guanosine-5'-Monophosphate [cytoplasm] | several | - | - | -
HMR 8588 | Maltose [cytoplasm] → Maltose [lysosome] | several | - | - | -
HMR 8588 (reversible) | Maltose [lysosome] → Maltose [cytoplasm] | several | - | - | -
HMR 8590 | Maltotriose [cytoplasm] → Maltotriose [lysosome] | several | - | - | -
HMR 8590 (reversible) | Maltotriose [lysosome] → Maltotriose [cytoplasm] | several | - | - | -
Iduronate transport into lysososme | H+ [cytoplasm] + L-Iduronate [cytoplasm] + 1.17384 prot_Q8BN82 [cytoplasm] → H+ [lysosome] + L-Iduronate [lysosome] | several | - | Slc17a5 | -
Iduronate transport into lysososme (reversible) | H+ [lysosome] + L-Iduronate [lysosome] + 1.17384 prot_Q8BN82 [cytoplasm] → H+ [cytoplasm] + L-Iduronate [cytoplasm] | several | - | Slc17a5 | -
Methanol transporter, lysosome | Methanol [cytoplasm] → Methanol [lysosome] | several | - | - | -
Methanol transporter, lysosome (reversible) | Methanol [lysosome] → Methanol [cytoplasm] | several | - | - | -
Nitrite transport in via proton symport, reversible | H+ [extracellular] + Nitrite [extracellular] → H+ [cytoplasm] + Nitrite [cytoplasm] | several | - | - | -
Nitrite transport in via proton symport, reversible (reversible) | H+ [cytoplasm] + Nitrite [cytoplasm] → H+ [extracellular] + Nitrite [extracellular] | several | - | - | -
Fatty acid intracellular transport | 0.0001 Total fatty acid [cytoplasm] → 0.0001 Total fatty acid [lysosome] | several | - | - | -
Fatty acid intracellular transport (reversible) | 0.0001 Total fatty acid [lysosome] → 0.0001 Total fatty acid [cytoplasm] | several | - | - | -
Sgalside hs intracellular transport | Sulfatide Galactocerebroside [cytoplasm] → Sulfatide Galactocerebroside [lysosome] | several | - | - | -
Sgalside hs intracellular transport (reversible) | Sulfatide Galactocerebroside [lysosome] → Sulfatide Galactocerebroside [cytoplasm] | several | - | - | -
Sulfate transport (lysosome) | Sulfate [lysosome] → Sulfate [cytoplasm] | several | - | - | -
Sulfate transport (lysosome) (reversible) | Sulfate [cytoplasm] → Sulfate [lysosome] | several | - | - | -
Sphingosine intracellular transport | Sphingosine [cytoplasm] → Sphingosine [lysosome] | several | - | - | -
Sphingosine intracellular transport (reversible) | Sphingosine [lysosome] → Sphingosine [cytoplasm] | several | - | - | -
Sphingomyelin intracellular transport | Sphingomyelin [cytoplasm] → Sphingomyelin [lysosome] | several | - | - | -
Sphingomyelin intracellular transport (reversible) | Sphingomyelin [lysosome] → Sphingomyelin [cytoplasm] | several | - | - | -
5,6,7,8-Tetrahydrofolate transport, diffusion, lysosomal | 5,6,7,8-Tetrahydrofolate [cytoplasm] → 5,6,7,8-Tetrahydrofolate [lysosome] | several | - | - | -
5,6,7,8-Tetrahydrofolate transport, diffusion, lysosomal (reversible) | 5,6,7,8-Tetrahydrofolate [lysosome] → 5,6,7,8-Tetrahydrofolate [cytoplasm] | several | - | - | -
Thymidine facilated transport from lysosome | 28.2469 prot_Q99P65 [cytoplasm] + Thymidine [lysosome] → Thymidine [cytoplasm] | several | - | Slc29a3 | -
Thymidine facilated transport from lysosome (reversible) | 28.2469 prot_Q99P65 [cytoplasm] + Thymidine [cytoplasm] → Thymidine [lysosome] | several | - | Slc29a3 | -
Intracellular Transport of Timnodonic Acid | Timnodonic Acid C20:5, N-3 [lysosome] → Timnodonic Acid C20:5, N-3 [cytoplasm] | several | - | - | -
Intracellular Transport of Timnodonic Acid (reversible) | Timnodonic Acid C20:5, N-3 [cytoplasm] → Timnodonic Acid C20:5, N-3 [lysosome] | several | - | - | -
Udpacgal intracellular transport | Uridine-5'-Diphosphate-N-Acetyl-D-Galactosamine [cytoplasm] → Uridine-5'-Diphosphate-N-Acetyl-D-Galactosamine [lysosome] | several | - | - | -
Udpacgal intracellular transport (reversible) | Uridine-5'-Diphosphate-N-Acetyl-D-Galactosamine [lysosome] → Uridine-5'-Diphosphate-N-Acetyl-D-Galactosamine [cytoplasm] | several | - | - | -
Udp intracellular transport | Uridine Diphosphate [cytoplasm] → Uridine Diphosphate [lysosome] | several | - | - | -
Udp intracellular transport (reversible) | Uridine Diphosphate [lysosome] → Uridine Diphosphate [cytoplasm] | several | - | - | -
Uridine facilated transport from lysosome | 26.3652 prot_Q99P65 [cytoplasm] + Uridine [lysosome] → Uridine [cytoplasm] | several | - | Slc29a3 | -
Uridine facilated transport from lysosome (reversible) | 26.3652 prot_Q99P65 [cytoplasm] + Uridine [cytoplasm] → Uridine [lysosome] | several | - | Slc29a3 | -
Intracellular Transport of 1-Linoleoyl-Cholesterol, Cholesterol-Ester (18:2, Delta 9, 12) | 1-Linoleoyl-Cholesterol, Cholesterol-Ester (18:2, Delta 9, 12) [cytoplasm] → 1-Linoleoyl-Cholesterol, Cholesterol-Ester (18:2, Delta 9, 12) [lysosome] | several | - | - | -
Intracellular Transport of 1-Linoleoyl-Cholesterol, Cholesterol-Ester (18:2, Delta 9, 12) (reversible) | 1-Linoleoyl-Cholesterol, Cholesterol-Ester (18:2, Delta 9, 12) [lysosome] → 1-Linoleoyl-Cholesterol, Cholesterol-Ester (18:2, Delta 9, 12) [cytoplasm] | several | - | - | -
Intracellular Transport of 1-Gamma-Linolenoyl-Cholesterol, Cholesterol-Ester (18:3, Delta 6, 9, 12) | 1-Gamma-Linolenoyl-Cholesterol, Cholesterol-Ester (18:3, Delta 6, 9, 12) [cytoplasm] → 1-Gamma-Linolenoyl-Cholesterol, Cholesterol-Ester (18:3, Delta 6, 9, 12) [lysosome] | several | - | - | -
Intracellular Transport of 1-Gamma-Linolenoyl-Cholesterol, Cholesterol-Ester (18:3, Delta 6, 9, 12) (reversible) | 1-Gamma-Linolenoyl-Cholesterol, Cholesterol-Ester (18:3, Delta 6, 9, 12) [lysosome] → 1-Gamma-Linolenoyl-Cholesterol, Cholesterol-Ester (18:3, Delta 6, 9, 12) [cytoplasm] | several | - | - | -
Intracellular Transport of 1-Timnodnoyl-Cholesterol, Cholesterol-Ester (20:5, Delta 5, 8, 11, 14, 17) | 1-Timnodnoyl-Cholesterol, Cholesterol-Ester (20:5, Delta 5,8,11,14,17) [cytoplasm] → 1-Timnodnoyl-Cholesterol, Cholesterol-Ester (20:5, Delta 5,8,11,14,17) [lysosome] | several | - | - | -
Intracellular Transport of 1-Timnodnoyl-Cholesterol, Cholesterol-Ester (20:5, Delta 5, 8, 11, 14, 17) (reversible) | 1-Timnodnoyl-Cholesterol, Cholesterol-Ester (20:5, Delta 5,8,11,14,17) [lysosome] → 1-Timnodnoyl-Cholesterol, Cholesterol-Ester (20:5, Delta 5,8,11,14,17) [cytoplasm] | several | - | - | -
Intracellular Transport of Cholesteryl Docosahexanoate, Cholesterol-Ester (22:6, Delta 4, 7, 10, 13, 16, 19) | Cholesteryl Docosahexanoate, Cholesterol-Ester (22:6, Delta 4,7,10,13,16,19) [cytoplasm] → Cholesteryl Docosahexanoate, Cholesterol-Ester (22:6, Delta 4,7,10,13,16,19) [lysosome] | several | - | - | -
Intracellular Transport of Cholesteryl Docosahexanoate, Cholesterol-Ester (22:6, Delta 4, 7, 10, 13, 16, 19) (reversible) | Cholesteryl Docosahexanoate, Cholesterol-Ester (22:6, Delta 4,7,10,13,16,19) [lysosome] → Cholesteryl Docosahexanoate, Cholesterol-Ester (22:6, Delta 4,7,10,13,16,19) [cytoplasm] | several | - | - | -
Transport reaction | Arachidonate [lysosome] → Arachidonate [cytoplasm] | several | - | - | -
Transport reaction (reversible) | Arachidonate [cytoplasm] → Arachidonate [lysosome] | several | - | - | -
Transport reaction | Hexadecanoate (N-C16:0) [lysosome] → Hexadecanoate (N-C16:0) [cytoplasm] | several | - | - | -
Transport reaction (reversible) | Hexadecanoate (N-C16:0) [cytoplasm] → Hexadecanoate (N-C16:0) [lysosome] | several | - | - | -
Solute carrier family 27 (fatty acid transporter), member 5 TCDB:4.C.1.1.5 TCDB:4.C.1.1.8 | 0.607563 prot_Q4LDG0 [cytoplasm] + Stearidonic Acid C18:4, N-3 [lysosome] → Stearidonic Acid C18:4, N-3 [cytoplasm] | several | - | Slc27a5 | -
Solute carrier family 27 (fatty acid transporter), member 5 TCDB:4.C.1.1.5 TCDB:4.C.1.1.8 (reversible) | 0.607563 prot_Q4LDG0 [cytoplasm] + Stearidonic Acid C18:4, N-3 [cytoplasm] → Stearidonic Acid C18:4, N-3 [lysosome] | several | - | Slc27a5 | -
Vesicular transport | Linoleate [lysosome] → Linoleate [endoplasmic_reticulum] | several | - | - | -
Vesicular transport | Linoleate [lysosome] → Linoleate [cytoplasm] | several | - | - | -
Vesicular transport (reversible) | Linoleate [cytoplasm] → Linoleate [lysosome] | several | - | - | -
Vesicular transport | Octadecenoate (N-C18:1) [lysosome] → Octadecenoate (N-C18:1) [endoplasmic_reticulum] | several | - | - | -
Vesicular transport | Octadecenoate (N-C18:1) [lysosome] → Octadecenoate (N-C18:1) [cytoplasm] | several | - | - | -
Vesicular transport (reversible) | Octadecenoate (N-C18:1) [cytoplasm] → Octadecenoate (N-C18:1) [lysosome] | several | - | - | -